KBase model GCF_001636015.1: Glycolysis / Gluconeogenesis
Organism: Moraxella ovis
16 reactions and 16 genes.
The model file names no subsystems; reactions are grouped by the subsystem or pathway that their identifiers have in BiGG, VMH, KEGG or MetaCyc, so a group may be only a fragment of its pathway.

- Oxaloacetate + GTP => CO2 + GDP + Phosphoenolpyruvate in the cytosol. GTP:oxaloacetate carboxy-lyase (adding GTP;phosphoenolpyruvate-forming) (EC 4.1.1.32), encoded by MOVS_RS04240.
- 2-Phospho-D-glycerate <=> H2O + Phosphoenolpyruvate in the cytosol. 2-phospho-D-glycerate hydro-lyase (phosphoenolpyruvate-forming) (EC 4.2.1.11), encoded by MOVS_RS03155.
- NAD + L-Lactate <=> NADH + Pyruvate + H+ in the cytosol. (S)-Lactate:NAD+ oxidoreductase (EC 1.1.1.27), encoded by MOVS_RS06810.
- Pyruvate + TPP + H+ => CO2 + 2-Hydroxyethyl-ThPP in the cytosol. pyruvate:thiamin diphosphate acetaldehydetransferase (decarboxylating) (EC 1.2.4.1, 2.2.1.6, 4.1.1.1), encoded by (MOVS_RS08345 and MOVS_RS08350) or MOVS_RS05455.
- Lipoamide + 2-Hydroxyethyl-ThPP <=> TPP + S-Acetyldihydrolipoamide in the cytosol. 2-(alpha-Hydroxyethyl)thiamine diphosphate:lipoamide (EC 1.2.4.1), encoded by MOVS_RS05455.
- Acetyl-CoA + Dihydrolipoamide <=> CoA + S-Acetyldihydrolipoamide in the cytosol. acetyl-CoA:enzyme N6-(dihydrolipoyl)lysine S-acetyltransferase (EC 2.3.1.12), encoded by MOVS_RS05450.
- 2-Phospho-D-glycerate <=> 3-Phosphoglycerate in the cytosol. 2-Phospho-D-glycerate 2,3-phosphomutase (EC 5.4.2.1, 5.4.2.11, 5.4.2.12), encoded by MOVS_RS05820.
- ATP + 3-Phosphoglycerate <=> ADP + 1,3-Bisphospho-D-glycerate in the cytosol. ATP:3-phospho-D-glycerate 1-phosphotransferase (EC 2.7.2.3), encoded by MOVS_RS04965.
- NAD + Phosphate + Glyceraldehyde3-phosphate <=> NADH + H+ + 1,3-Bisphospho-D-glycerate in the cytosol. D-Glyceraldehyde-3-phosphate:NAD+ oxidoreductase(phosphorylating) (EC 1.2.1.12, 1.2.1.59), encoded by MOVS_RS02970.
- NADPH + H+ + 1,3-Bisphospho-D-glycerate => NADP + Phosphate + Glyceraldehyde3-phosphate in the cytosol. D-Glyceraldehyde-3-phosphate:NADP+ oxidoreductase(phosphorylating) (EC 1.2.1.13, 1.2.1.59), encoded by MOVS_RS04035.
- Glyceraldehyde3-phosphate <=> Glycerone-phosphate in the cytosol. D-glyceraldehyde-3-phosphate aldose-ketose-isomerase (EC 5.3.1.1), encoded by MOVS_RS09765.
- NAD + Ethanol <=> NADH + H+ + Acetaldehyde in the cytosol. Ethanol:NAD+ oxidoreductase (EC 1.1.1.1, 1.1.1.71), encoded by MOVS_RS08710.
- H2O + NAD + Acetaldehyde => NADH + Acetate + 2 H+ in the cytosol. Acetaldehyde:NAD+ oxidoreductase (EC 1.2.1.3, 1.2.1.5), encoded by MOVS_RS02225 and MOVS_RS02960.
- D-glucose-6-phosphate <=> beta-D-Glucose 6-phosphate in the cytosol. alpha-D-Glucose 6-phosphate ketol-isomerase (EC 5.1.3.15, 5.3.1.9), encoded by MOVS_RS00410.
- beta-D-Glucose 6-phosphate <=> D-fructose-6-phosphate in the cytosol. beta-D-Glucose 6-phosphate ketol-isomerase (EC 5.3.1.9), encoded by MOVS_RS00410.
- D-glucose-6-phosphate => Glucose-1-phosphate in the cytosol. alpha-D-Glucose 1-phosphate 1,6-phosphomutase (EC 5.4.2.2, 5.4.2.5), no gene assigned.